# Degradation of aromatic compounds - Brucella melitensis bv. 1 16M
KEGG pathway bme01220
Organism: Brucella melitensis bv. 1 16M (Prokaryotes > Bacteria > Alphaproteobacteria > Brucella)
Genes are placed on KEGG's reference pathway by orthology. The organism may not use every step.
Class: Pathway map

Microorganisms are known to be capable of degrading diverse chemical substances including man-made chemicals in the environment that are mostly aromatic compounds. This diagram illustrates combination patterns of reaction modules for biodegradation of aromatic compounds, consisting of three main types of ring dihydroxylation modules, followed by meta- or ortho-cleavage modules, together with an optional preprocessing module for converting methyl group to carboxyl group on the aromatic ring.

## Reactions
- Catechol => 2-Hydroxymuconate semialdehyde. Catechol + Oxygen <=> 2-Hydroxymuconate semialdehyde (R00816, EC 1.13.11.2). Catalysed by catechol 2,3-dioxygenase: BMEI1118.
- 4-Methylcatechol => 2-Hydroxy-5-methyl-cis,cis-muconic semialdehyde. 4-Methylcatechol + Oxygen <=> 2-Hydroxy-5-methyl-cis,cis-muconic semialdehyde (R05295, EC 1.13.11.2). Catalysed by catechol 2,3-dioxygenase: BMEI1118.
- trans-Cinnamate => cis-3-(3-Carboxyethenyl)-3,5-cyclohexadiene-1,2-diol. trans-Cinnamate + Oxygen + NADH + H+ <=> cis-3-(3-Carboxyethenyl)-3,5-cyclohexadiene-1,2-diol + NAD+ (R06783, EC 1.14.12.19). Catalysed by 3-phenylpropionate/trans-cinnamate dioxygenase ferredoxin reductase component: BMEII0557.
- 2-Hydroxy-5-carboxymethylmuconate semialdehyde => 5-Carboxymethyl-2-hydroxymuconate. 2-Hydroxy-5-carboxymethylmuconate semialdehyde + NAD+ + H2O <=> 5-Carboxymethyl-2-hydroxymuconate + NADH + H+ (R04418, EC 1.2.1.60). Catalysed by 5-carboxymethyl-2-hydroxymuconic-semialdehyde dehydrogenase: BMEII0135.
- 5-Carboxymethyl-2-hydroxymuconate <=> 5-Carboxy-2-oxohept-3-enedioate (R04379, EC 5.3.3.10). Catalysed by 5-carboxymethyl-2-hydroxymuconate isomerase: BMEII0134.
- 2-Oxo-2,3-dihydrofuran-5-acetate => 3-Oxoadipate. 2-Oxo-2,3-dihydrofuran-5-acetate + H2O <=> 3-Oxoadipate (R02991, EC 3.1.1.24). Catalysed by 3-oxoadipate enol-lactonase: BMEII0638.
- 3,4-Dihydroxybenzoate => 3-Carboxy-cis,cis-muconate. 3,4-Dihydroxybenzoate + Oxygen <=> 3-Carboxy-cis,cis-muconate (R01631, EC 1.13.11.3). Catalysed by protocatechuate 3,4-dioxygenase, alpha subunit: BMEII0635; protocatechuate 3,4-dioxygenase, beta subunit: BMEII0636.
- 3-Carboxy-cis,cis-muconate => 2-Carboxy-2,5-dihydro-5-oxofuran-2-acetate. 2-Carboxy-2,5-dihydro-5-oxofuran-2-acetate <=> 3-Carboxy-cis,cis-muconate (R03307, EC 5.5.1.2). Catalysed by 3-carboxy-cis,cis-muconate cycloisomerase: BMEII0634.
- 2-Carboxy-2,5-dihydro-5-oxofuran-2-acetate => 2-Oxo-2,3-dihydrofuran-5-acetate. 2-Carboxy-2,5-dihydro-5-oxofuran-2-acetate <=> 2-Oxo-2,3-dihydrofuran-5-acetate + CO2 (R03470, EC 4.1.1.44). Catalysed by 4-carboxymuconolactone decarboxylase: BMEII0637.
- 4-Hydroxybenzoate => 3,4-Dihydroxybenzoate. 4-Hydroxybenzoate + Oxygen + NADPH + H+ <=> 3,4-Dihydroxybenzoate + NADP+ + H2O (R01298, EC 1.14.13.2). Catalysed by p-hydroxybenzoate 3-monooxygenase: BMEII0640.
- 2,3-Dihydroxytoluene => 2-Hydroxy-6-keto-2,4-heptadienoate. 2,3-Dihydroxytoluene + Oxygen <=> 2-Hydroxy-6-keto-2,4-heptadienoate (R04089, EC 1.13.11.2). Catalysed by catechol 2,3-dioxygenase: BMEI1118.
- Phenol => 4-Hydroxybenzoate. 4-Hydroxybenzoate <=> Phenol + CO2 (R01238, EC 4.1.1.61). Catalysed by flavin prenyltransferase: BMEII0956.
- 3-Vinylcatechol => 2-Hydroxy-6-oxoocta-2,4,7-trienoate. 3-Vinylcatechol + Oxygen <=> 2-Hydroxy-6-oxoocta-2,4,7-trienoate (R05404, EC 1.13.11.2). Catalysed by catechol 2,3-dioxygenase: BMEI1118.
- Phenylpropanoate => cis-3-(Carboxy-ethyl)-3,5-cyclo-hexadiene-1,2-diol. Phenylpropanoate + Oxygen + NADH + H+ <=> cis-3-(Carboxy-ethyl)-3,5-cyclo-hexadiene-1,2-diol + NAD+ (R06782, EC 1.14.12.19). Catalysed by 3-phenylpropionate/trans-cinnamate dioxygenase ferredoxin reductase component: BMEII0557.
- 1-Hydroxymethylnaphthalene => 1-Naphthaldehyde. 1-Hydroxymethylnaphthalene + NAD+ <=> 1-Naphthaldehyde + NADH + H+ (R06917, EC 1.1.1.1). Catalysed by S-(hydroxymethyl)glutathione dehydrogenase / alcohol dehydrogenase: BMEI1819; alcohol dehydrogenase, propanol-preferring: BMEI0925, BMEI1746.
- (2-Naphthyl)methanol => 2-Naphthaldehyde. (2-Naphthyl)methanol + NAD+ <=> 2-Naphthaldehyde + NADH + H+ (R06927, EC 1.1.1.1). Catalysed by S-(hydroxymethyl)glutathione dehydrogenase / alcohol dehydrogenase: BMEI1819; alcohol dehydrogenase, propanol-preferring: BMEI0925, BMEI1746.
